Pathway: Glycerolipid metabolism - Stenotrophomonas sp. LM091
KEGG pathway slm00561
Organism: Stenotrophomonas sp. LM091 (Prokaryotes > Bacteria > other Gammaproteobacteria > Stenotrophomonas)
The steps and any description are KEGG's general ones. This genome's genes are matched to them by orthology.
Class: Metabolism > Lipid metabolism

[Reactions]
sn-Glycerol 3-phosphate => 1-Acyl-sn-glycerol 3-phosphate. sn-Glycerol 3-phosphate + Acyl-CoA <=> 1-Acyl-sn-glycerol 3-phosphate + CoA (R00851, EC 2.3.1.15). Catalysed by glycerol-3-phosphate O-acyltransferase: BIZ42_09895.
Glycerol => sn-Glycerol 3-phosphate. ATP + Glycerol <=> ADP + sn-Glycerol 3-phosphate (R00847, EC 2.7.1.30). Catalysed by glycerol kinase: BIZ42_07215.
1,2-Diacyl-sn-glycerol => Phosphatidate. ATP + 1,2-Diacyl-sn-glycerol <=> ADP + Phosphatidate (R02240, EC 2.7.1.107). Catalysed by diacylglycerol kinase (ATP): BIZ42_12600.
D-Glycerate => 3-Phospho-D-glycerate. ATP + D-Glycerate <=> ADP + 3-Phospho-D-glycerate (R01514, EC 2.7.1.31). Catalysed by D-glycerate 3-kinase: BIZ42_04780.
Glycerol <=> D-Glyceraldehyde. Glycerol + NADP+ <=> D-Glyceraldehyde + NADPH + H+ (R01041, EC 1.1.1.2). Catalysed by alcohol dehydrogenase (NADP+): BIZ42_06555.
